One subsystem of C_scindens_ATCC35704 (cumbof/muODE), a genome-scale metabolic model of an organism or community that the file does not name: 5 reactions and 2 genes.

1. alpha-D-Glucose 1-phosphate 1,6-phosphomutase, EC 5.4.2.2
   Glucose-1-phosphate ⇌ D-glucose-6-phosphate  (cytosol)
   Genes: CP036170_1_1251
   KEGG R08639; MetaNetX MNXR102548

2. D-Ribose 1,5-phosphomutase, EC 5.4.2.2
   Ribose 1-phosphate ⇌ ribose-5-phosphate  (cytosol)
   Genes: CP036170_1_1251 or CP036170_1_2435
   MetaNetX MNXR106810

3. alpha-D-Hexose 1-phosphate 1,6-phosphomutase, EC 5.4.2.2
   alpha-D-Hexose 1-phosphate ⇌ alpha-D-Hexose 6-phosphate  (cytosol)
   Genes: CP036170_1_1251
   KEGG R03319; MetaNetX MNXR108091

4. alpha-D-glucose 1,6-phosphomutase, EC 5.4.2.2
   Glucose-1-phosphate ⇌ beta-D-Glucose 6-phosphate  (cytosol)
   Genes: CP036170_1_1251

5. D-Ribose 1,5-phosphomutase, EC 5.4.2.2
   Ribose 1-phosphate ⇌ alpha-D-Ribose 5-phosphate  (cytosol)
   Genes: CP036170_1_1251 or CP036170_1_2435

Subsystem: streptomycin biosynthesis